One subsystem of 1778.48 (emmamglass/ProbioticsAndWomensHealth), a genome-scale metabolic model of Mycobacterium gordonae: 7 reactions and 9 genes.
The model file names no subsystems; reactions are grouped by the subsystem or pathway that their identifiers have in BiGG, VMH, KEGG or MetaCyc, so a group may be only a fragment of its pathway.
Identifiers like reu:Reut_B5807 are KEGG genes, often of other species, which seem to stand in for this genome's matching genes.

reaction | equation | compartment | EC | gene rule | PMID
4-Methylcatechol:oxygen 2,3-oxidoreductase(decyclizing) | 4-Methylcatechol + O2 => 2-Hydroxy-5-methyl-cis,cis-muconic semialdehyde + H+ | cytosol | 1.13.11.2 | reu:Reut_B5807 | -
2-Hydroxy-5-methyl-cis,cis-muconic-semialdehyde formylhydrolase | H2O + 2-Hydroxy-5-methyl-cis,cis-muconic semialdehyde => 2-Hydroxy-cis-hex-2,4-dienoate + Formate + H+ | cytosol | 3.7.1.9 | mir:OCQ_07550 or artp:E5206_14585 or hch:HCH_03715 or hahe:ENC22_13740 or fla:SY85_23985 or pat:Patl_0074 | -
3-Methylcatechol:oxygen 2,3-oxidoreductase(decyclizing) | 3-Methylcatechol + O2 => 2-Hydroxy-6-oxo-hept-2,4-dienoate + H+ | cytosol | 1.13.11.2 | reu:Reut_B5807 | -
rxn03603 | Toluate + NADPH + O2 + H+ => 4-Methylcyclohexa-3,5-diene-1,2-cis-diol-1-carboxylic acid + NADP | cytosol | 1.14.12.- | bge:BC1002_5951 or phs:C2L64_45055 | -
rxn03728 | o-Toluate + NADH + O2 + H+ => 1,2-Dihydroxy-6-methylcyclohexa-3,5-dienecarboxylate + NAD | cytosol | 1.14.12.- | bge:BC1002_5951 or phs:C2L64_45055 | -
benzoate 1,2-dioxygenase | NADH + O2 + H+ + Toluate => 4-Methylcyclohexa-3,5-diene-1,2-cis-diol-1-carboxylic acid + NAD | cytosol | 1.14.12.- | bge:BC1002_5951 or phs:C2L64_45055 | -
benzoate 1,2-dioxygenase | m-toluate + NADH + O2 + H+ => 1,2-Dihydroxy-3-methylcyclohexa-3,5-dienecarboxylate + NAD | cytosol | 1.14.12.- | bge:BC1002_5951 or phs:C2L64_45055 | -

Subsystem: Xylene degradation